lane122s000601_bin.2.o (franciscozorrilla/soil_auxo): Nucleotide Salvage Pathway
Organism: an organism or community that the file does not name
87 reactions and 36 genes.
The model file names no subsystems; reactions are grouped by the subsystem or pathway that their identifiers have in BiGG, VMH, KEGG or MetaCyc, so a group may be only a fragment of its pathway.

1. Adenylate kinase (ADK1), EC 2.7.4.3
   AMP + ATP ⇌ 2 ADP  (cytosol)
   Genes: k141_596896_flag_1_multi_3_0000_len_1650_2
   Rhea 12973, 12974; KEGG R00127; MetaNetX MNXR95450

2. Adentylate kinase (GTP) (ADK3), EC 2.7.4.10, 2.7.4.4
   AMP + GTP ⇌ ADP + GDP  (cytosol)
   Genes: k141_596896_flag_1_multi_3_0000_len_1650_2
   Rhea 29863, 29864; MetaNetX MNXR95452

3. ADPribose diphosphatase (ADPRDP), EC 3.6.1.13
   ADPribose + H2O → AMP + 2 H+ + Alpha-D-Ribose 5-phosphate  (cytosol)
   Genes: k141_292344_flag_1_multi_4_0000_len_2976_3 or k141_346115_flag_1_multi_2_0000_len_2380_3
   MetaNetX MNXR95480

4. ATP amine hydrolysis (spontaneous) (ATPHs), EC 3.5.4.17, 3.5.4.18
   ATP + H2O + H+ → ITP + Ammonium  (cytosol)
   Genes: none (spontaneous)
   Rhea 13037, 13038; KEGG R00088; MetaNetX MNXR96130

5. Adentylate kinase (ITP) (ADK4)
   AMP + ITP ⇌ ADP + IDP  (cytosol)
   Genes: k141_596896_flag_1_multi_3_0000_len_1650_2
   Rhea 29867, 29868; MetaNetX MNXR95453

6. Nucleoside-triphosphatase (ITP) (NTP10), EC 3.6.1.5
   H2O + ITP → H+ + IDP + Phosphate  (cytosol)
   Genes: k141_232352_flag_1_multi_4_0000_len_2323_4 or k141_487439_flag_1_multi_4_0000_len_2403_2
   Rhea 28330, 28331; KEGG R00719; MetaNetX MNXR100892

7. Nucleoside triphosphate pyrophosphorylase (itp) (NTPP9), EC 3.6.1.-, 3.6.1.8, 3.6.1.9
   H2O + ITP → H+ + IMP + Diphosphate  (cytosol)
   Genes: k141_405119_flag_1_multi_5_0000_len_2547_1 or k141_487654_flag_1_multi_3_0000_len_2607_1 or k141_656567_flag_1_multi_5_0000_len_2474_4
   Rhea 29399, 29400; KEGG R00720; MetaNetX MNXR102056

8. 5'-nucleotidase (IMP) (NTD11), EC 3.1.3.5, 3.1.3.99
   H2O + IMP → Inosine + Phosphate  (cytosol)
   Genes: k141_450942_flag_1_multi_3_0000_len_2084_2
   Rhea 27718, 27719; KEGG R01126; MetaNetX MNXR102030

9. Purine-nucleoside phosphorylase (Inosine) (PUNP5), EC 2.4.2.1, 2.4.2.15
   Inosine + Phosphate ⇌ Hypoxanthine + Alpha-D-Ribose 1-phosphate  (cytosol)
   Genes: k141_651237_flag_1_multi_3_0000_len_1833_3 or k141_651237_flag_1_multi_3_0000_len_1833_4 or k141_69019_flag_1_multi_3_0000_len_2446_3
   Rhea 27646, 27647; KEGG R01863; MetaNetX MNXR103347

10. Hypoxanthine dehydrogenase (HXAND), EC 1.17.1.4
   H2O + Hypoxanthine + NAD+ → H+ + NADH + Xanthine  (cytosol)
   Genes: k141_75860_flag_1_multi_5_0000_len_4076_2 or k141_75860_flag_1_multi_5_0000_len_4076_3 or (k141_460862_flag_1_multi_3_0000_len_2164_1 and k141_460862_flag_1_multi_3_0000_len_2164_2)
   Rhea 24670, 24671; KEGG R01768; MetaNetX MNXR100747

11. Purine-nucleoside phosphorylase (Xanthosine) (PUNP7), EC 2.4.2.-, 2.4.2.1
   Phosphate + Xanthosine ⇌ Alpha-D-Ribose 1-phosphate + Xanthine  (cytosol)
   Genes: k141_651237_flag_1_multi_3_0000_len_1833_4 or k141_69019_flag_1_multi_3_0000_len_2446_3
   Rhea 27638, 27639; KEGG R02297; MetaNetX MNXR103349

12. Purine-nucleoside phosphorylase (Adenosine) (PUNP1), EC 2.4.2.1
   Adenosine + Phosphate ⇌ Adenine + Alpha-D-Ribose 1-phosphate  (cytosol)
   Genes: k141_651237_flag_1_multi_3_0000_len_1833_3 or k141_651237_flag_1_multi_3_0000_len_1833_4 or k141_69019_flag_1_multi_3_0000_len_2446_3
   Rhea 27642, 27643; KEGG R01561; MetaNetX MNXR103343

13. Adenine deaminase (ADD), EC 3.5.4.2
   Adenine + H2O + H+ → Hypoxanthine + Ammonium  (cytosol)
   Genes: k141_422243_flag_1_multi_3_0000_len_2950_5
   Rhea 23688, 23689; KEGG R01244; MetaNetX MNXR95443

14. Hypoxanthine phosphoribosyltransferase (Hypoxanthine) (HXPRT), EC 2.4.2.8
   Hypoxanthine + 5-Phospho-alpha-D-ribose 1-diphosphate → IMP + Diphosphate  (cytosol)
   Genes: k141_596896_flag_1_multi_3_0000_len_1650_3
   Rhea 17973, 17974; KEGG R01132; MetaNetX MNXR100752

15. Purine-nucleoside phosphorylase (Deoxyinosine) (PUNP6), EC 2.4.2.1, 2.4.2.4
   Deoxyinosine + Phosphate ⇌ 2-Deoxy-D-ribose 1-phosphate + Hypoxanthine  (cytosol)
   Genes: k141_651237_flag_1_multi_3_0000_len_1833_4 or k141_69019_flag_1_multi_3_0000_len_2446_3
   Rhea 27750, 27751; KEGG R02748; MetaNetX MNXR103348

16. Deoxyuridine phosphorylase (DURIPP), EC 2.4.2.1, 2.4.2.2, 2.4.2.3, 2.4.2.4
   Deoxyuridine + Phosphate ⇌ 2-Deoxy-D-ribose 1-phosphate + Uracil  (cytosol)
   Genes: k141_651237_flag_1_multi_3_0000_len_1833_4
   Rhea 22824, 22825; KEGG R02484; MetaNetX MNXR97818

17. Purine-nucleoside phosphorylase (Deoxyadenosine) (PUNP2), EC 2.4.2.1
   Deoxyadenosine + Phosphate ⇌ 2-Deoxy-D-ribose 1-phosphate + Adenine  (cytosol)
   Genes: k141_651237_flag_1_multi_3_0000_len_1833_3 or k141_651237_flag_1_multi_3_0000_len_1833_4 or k141_69019_flag_1_multi_3_0000_len_2446_3
   Rhea 27742, 27743; KEGG R02557; MetaNetX MNXR103344

18. Purine-nucleoside phosphorylase (Deoxyguanosine) (PUNP4), EC 2.4.2.1, 2.4.2.4
   Deoxyguanosine + Phosphate ⇌ 2-Deoxy-D-ribose 1-phosphate + Guanine  (cytosol)
   Genes: k141_651237_flag_1_multi_3_0000_len_1833_3 or k141_651237_flag_1_multi_3_0000_len_1833_4 or k141_69019_flag_1_multi_3_0000_len_2446_3
   Rhea 27738, 27739; KEGG R01969; MetaNetX MNXR103346

19. Thymidine phosphorylase (TMDPP), EC 2.4.2.2, 2.4.2.4
   Phosphate + Thymidine ⇌ 2-Deoxy-D-ribose 1-phosphate + Thymine  (cytosol)
   Rhea 16037, 16038; KEGG R01570; MetaNetX MNXR104887

20. Guanine deaminase (GUAD), EC 3.5.4.3
   Guanine + H2O + H+ → Ammonium + Xanthine  (cytosol)
   Genes: k141_157639_flag_1_multi_4_0000_len_7606_3
   Rhea 14665, 14666; KEGG R01676; MetaNetX MNXR100464

21. Xanthine dehydrogenase (XAND), EC 1.17.1.4
   H2O + NAD+ + Xanthine → H+ + NADH + Urate  (cytosol)
   Genes: k141_75860_flag_1_multi_5_0000_len_4076_2 or k141_75860_flag_1_multi_5_0000_len_4076_3 or (k141_460862_flag_1_multi_3_0000_len_2164_1 and k141_460862_flag_1_multi_3_0000_len_2164_2)
   Rhea 16669, 16670; KEGG R02103; MetaNetX MNXR105225

22. Xanthine phosphoribosyltransferase (XPPT), EC 2.4.2.22, 2.4.2.8
   5-Phospho-alpha-D-ribose 1-diphosphate + Xanthine → Diphosphate + Xanthosine 5'-phosphate  (cytosol)
   Rhea 10800, 10801; KEGG R02142; MetaNetX MNXR105243

23. 5'-nucleotidase (XMP) (NTD10), EC 3.1.3.5
   H2O + Xanthosine 5'-phosphate → Phosphate + Xanthosine  (cytosol)
   Genes: k141_450942_flag_1_multi_3_0000_len_2084_2
   Rhea 28530, 28531; KEGG R02719; MetaNetX MNXR102029

24. Guanine phosphoribosyltransferase (GUAPRT), EC 2.4.2.22, 2.4.2.7, 2.4.2.8
   Guanine + 5-Phospho-alpha-D-ribose 1-diphosphate → GMP + Diphosphate  (cytosol)
   Genes: k141_596896_flag_1_multi_3_0000_len_1650_3
   Rhea 25424, 25425; KEGG R01229; MetaNetX MNXR100409

25. Guanylate kinase (GMP:ATP) (GK1), EC 2.7.4.8
   ATP + GMP ⇌ ADP + GDP  (cytosol)
   Rhea 20780, 20781; KEGG R00332; MetaNetX MNXR100144

26. 5'-nucleotidase (GMP) (NTD9), EC 3.1.3.5
   GMP + H2O → Guanosine + Phosphate  (cytosol)
   Genes: k141_450942_flag_1_multi_3_0000_len_2084_2
   Rhea 27714, 27715; KEGG R01227; MetaNetX MNXR100381

27. Purine-nucleoside phosphorylase (Guanosine) (PUNP3), EC 2.4.2.1, 2.4.2.15
   Guanosine + Phosphate ⇌ Guanine + Alpha-D-Ribose 1-phosphate  (cytosol)
   Genes: k141_651237_flag_1_multi_3_0000_len_1833_3 or k141_651237_flag_1_multi_3_0000_len_1833_4 or k141_69019_flag_1_multi_3_0000_len_2446_3
   Rhea 13233, 13234; KEGG R02147; MetaNetX MNXR103345

28. Pyrimidine-nucleoside phosphorylase (uracil) (PYNP2r), EC 2.4.2.2, 2.4.2.3
   Phosphate + Uridine ⇌ Alpha-D-Ribose 1-phosphate + Uracil  (cytosol)
   Genes: k141_1898_flag_1_multi_4_0000_len_1906_1
   Rhea 24388, 24389; KEGG R01876; MetaNetX MNXR103377

29. Uracil phosphoribosyltransferase (UPPRT), EC 2.4.2.9
   5-Phospho-alpha-D-ribose 1-diphosphate + Uracil → Diphosphate + UMP  (cytosol)
   Genes: k141_232352_flag_1_multi_4_0000_len_2323_3
   Rhea 13017, 13018; KEGG R00966; MetaNetX MNXR105142

30. 5'-nucleotidase (UMP) (NTD2), EC 3.1.3.5
   H2O + UMP → Phosphate + Uridine  (cytosol)
   Genes: k141_450942_flag_1_multi_3_0000_len_2084_2
   Rhea 29359, 29360; KEGG R00963; MetaNetX MNXR102032

31. Uridine kinase  ATPUridine (URIK1), EC 2.7.1.213, 2.7.1.48
   ATP + Uridine → ADP + H+ + UMP  (cytosol)
   Genes: k141_405119_flag_1_multi_5_0000_len_2547_2
   Rhea 16825, 16826; KEGG R00964; MetaNetX MNXR105162

32. UMP kinase (UMPK), EC 2.7.4.14, 2.7.4.22, 2.7.4.4
   ATP + UMP ⇌ ADP + UDP  (cytosol)
   Genes: k141_422243_flag_1_multi_3_0000_len_2950_4 or k141_507104_flag_1_multi_4_0000_len_1547_1
   Rhea 24400, 24401; KEGG R00158; MetaNetX MNXR105118

33. Uridine kinase (GTP:Uridine) (URIK2), EC 2.7.1.48
   GTP + Uridine → GDP + H+ + UMP  (cytosol)
   Genes: k141_405119_flag_1_multi_5_0000_len_2547_2
   Rhea 27650, 27651; KEGG R00968; MetaNetX MNXR105163

34. Cytosine deaminase (CSND), EC 3.5.4.1
   Cytosine + H2O + H+ → Ammonium + Uracil  (cytosol)
   Genes: k141_666226_flag_1_multi_4_0000_len_3359_3
   Rhea 20605, 20606; KEGG R00974; MetaNetX MNXR96927

35. Cytidylate kinase (CMP) (CYTK1), EC 2.7.4.14, 2.7.4.25
   ATP + CMP ⇌ ADP + CDP  (cytosol)
   Genes: k141_422243_flag_1_multi_3_0000_len_2950_4
   Rhea 11600, 11601; KEGG R00512; MetaNetX MNXR97047

36. Nucleoside-diphosphate kinase (ATP:CDP) (NDPK3), EC 2.7.4.6
   ATP + CDP ⇌ ADP + CTP  (cytosol)
   Genes: k141_656493_flag_1_multi_4_0000_len_2719_4
   Rhea 25237, 25238; KEGG R00570; MetaNetX MNXR101936

37. Nucleoside-triphosphatase (CTP) (NTP5), EC 3.6.1.15, 3.6.1.5
   CTP + H2O → CDP + H+ + Phosphate  (cytosol)
   Genes: k141_232352_flag_1_multi_4_0000_len_2323_4
   Rhea 29387, 29388; KEGG R00569; MetaNetX MNXR102045

38. Ribonucleoside-diphosphate reductase (CDP) (RNDR3), EC 1.17.4.1
   CDP + Reduced thioredoxin → DCDP + H2O + Oxidized thioredoxin  (cytosol)
   Genes: k141_652632_flag_1_multi_4_0000_len_1568_1 or (k141_193049_flag_1_multi_4_0000_len_3591_3 and k141_328525_flag_1_multi_3_0000_len_2395_5) or (k141_328525_flag_1_multi_3_0000_len_2395_5 and k141_370984_flag_1_multi_5_0000_len_2675_2)
   KEGG R02024; MetaNetX MNXR104064

39. Cytidylate kinase (dCMP) (CYTK2), EC 2.7.4.13, 2.7.4.14, 2.7.4.25
   ATP + DCMP ⇌ ADP + DCDP  (cytosol)
   Genes: k141_422243_flag_1_multi_3_0000_len_2950_4
   Rhea 25094, 25095; KEGG R01665; MetaNetX MNXR97053

40. Nucleoside-diphosphate kinase (ATP:dCDP) (NDPK7), EC 2.7.4.6
   ATP + DCDP ⇌ ADP + DCTP  (cytosol)
   Genes: k141_656493_flag_1_multi_4_0000_len_2719_4
   Rhea 27678, 27679; KEGG R02326; MetaNetX MNXR101939

41. Nucleoside triphosphate pyrophosphorylase (dctp) (NTPP3), EC 3.6.1.12, 3.6.1.65, 3.6.1.9
   DCTP + H2O → DCMP + H+ + Diphosphate  (cytosol)
   Genes: k141_599916_flag_1_multi_5_0000_len_1500_1 or k141_656567_flag_1_multi_5_0000_len_2474_4
   Rhea 22636, 22637; KEGG R01668; MetaNetX MNXR97203

42. 5'-nucleotidase (dCMP) (NTD3), EC 3.1.3.5, 3.1.3.89
   DCMP + H2O → Deoxycytidine + Phosphate  (cytosol)
   Genes: k141_450942_flag_1_multi_3_0000_len_2084_2
   Rhea 29363, 29364; KEGG R01664; MetaNetX MNXR102033

43. Deoxycytidine deaminase (DCYTD), EC 3.5.4.5
   Deoxycytidine + H2O + H+ → Deoxyuridine + Ammonium  (cytosol)
   Genes: k141_640830_flag_1_multi_3_0000_len_2150_1
   Rhea 13433, 13434; KEGG R02485; MetaNetX MNXR97207

44. Deoxyuridine kinase (ATP:Deoxyuridine) (DURIK1), EC 2.7.1.145, 2.7.1.21
   ATP + Deoxyuridine → ADP + DUMP + H+  (cytosol)
   Genes: k141_217866_flag_1_multi_4_0000_len_2702_3
   Rhea 28206, 28207; KEGG R02099; MetaNetX MNXR97817

45. 5'-nucleotidase (dUMP) (NTD1), EC 3.1.3.5, 3.1.3.89
   DUMP + H2O → Deoxyuridine + Phosphate  (cytosol)
   Genes: k141_450942_flag_1_multi_3_0000_len_2084_2
   Rhea 29355, 29356; KEGG R02102; MetaNetX MNXR102028

46. Nucleoside triphosphate pyrophosphorylase (ctp) (NTPP4), EC 3.6.1.65, 3.6.1.8, 3.6.1.9
   CTP + H2O → CMP + H+ + Diphosphate  (cytosol)
   Genes: k141_599916_flag_1_multi_5_0000_len_1500_1 or k141_656567_flag_1_multi_5_0000_len_2474_4
   Rhea 27762, 27763; KEGG R00515; MetaNetX MNXR102053

47. Ribonucleoside triphosphate reductase  CTP (RNTR3), EC 1.17.4.2
   CTP + Reduced thioredoxin → DCTP + H2O + Oxidized thioredoxin  (cytosol)
   Genes: k141_193049_flag_1_multi_4_0000_len_3591_3 or k141_370984_flag_1_multi_5_0000_len_2675_2
   KEGG R02022; MetaNetX MNXR104076

48. Diguanylate cyclase (DGUNC)
   2 GTP → Cyclic diguanosine monophosphate + 2 Diphosphate  (cytosol)
   Genes: k141_289163_flag_1_multi_4_0000_len_5377_3 or k141_511629_flag_1_multi_3_0000_len_2426_2 or k141_621704_flag_1_multi_4_0000_len_5549_2
   MetaNetX MNXR97353

49. GTP amine hydrolysis (spontaneous) (GTPHs)
   GTP + H2O + H+ → Ammonium + XTP  (cytosol)
   Genes: none (spontaneous)
   MetaNetX MNXR100459

50. Nucleoside triphosphate pyrophosphorylase (xtp) (NTPP11), EC 3.6.1.-, 3.6.1.66
   H2O + XTP → H+ + Diphosphate + Xanthosine 5'-phosphate  (cytosol)
   Genes: k141_405119_flag_1_multi_5_0000_len_2547_1 or k141_487654_flag_1_multi_3_0000_len_2607_1
   Rhea 28610, 28611; KEGG R02720; MetaNetX MNXR102051

51. Linear diguanylate phosphodiesterase (LDGUNPD)
   5-Phosphoguanylyl(3->5)guanosine + H2O → 2 GMP + H+  (cytosol)
   MetaNetX MNXR101036

52. Nucleoside-diphosphate kinase (ATP:GDP) (NDPK1), EC 2.7.4.6
   ATP + GDP ⇌ ADP + GTP  (cytosol)
   Genes: k141_656493_flag_1_multi_4_0000_len_2719_4
   Rhea 27686, 27687; KEGG R00330; MetaNetX MNXR96119

53. Nucleoside-diphosphate kinase (ATP:UDP) (NDPK2), EC 2.7.4.6
   ATP + UDP ⇌ ADP + UTP  (cytosol)
   Genes: k141_656493_flag_1_multi_4_0000_len_2719_4
   Rhea 25098, 25099; KEGG R00156; MetaNetX MNXR101935

54. Nucleoside triphosphate pyrophosphorylase (utp) (NTPP8), EC 3.6.1.8, 3.6.1.9
   H2O + UTP → H+ + Diphosphate + UMP  (cytosol)
   Genes: k141_599916_flag_1_multi_5_0000_len_1500_1 or k141_656567_flag_1_multi_5_0000_len_2474_4
   Rhea 29395, 29396; KEGG R00662; MetaNetX MNXR102055

55. Ribonucleoside triphosphate reductase  UTP (RNTR4), EC 1.17.4.2
   Reduced thioredoxin + UTP → DUTP + H2O + Oxidized thioredoxin  (cytosol)
   Genes: k141_193049_flag_1_multi_4_0000_len_3591_3 or k141_370984_flag_1_multi_5_0000_len_2675_2
   KEGG R02023; MetaNetX MNXR104079

56. DUTP diphosphatase (DUTPDP), EC 3.6.1.-, 3.6.1.23, 3.6.1.9
   DUTP + H2O → DUMP + H+ + Diphosphate  (cytosol)
   Genes: k141_656567_flag_1_multi_5_0000_len_2474_4
   Rhea 10248, 10249; KEGG R02100; MetaNetX MNXR97822

57. Nucleoside-diphosphate kinase (ATP:dUDP) (NDPK6), EC 2.7.4.6
   ATP + DUDP ⇌ ADP + DUTP  (cytosol)
   Genes: k141_656493_flag_1_multi_4_0000_len_2719_4
   Rhea 28582, 28583; KEGG R02331; MetaNetX MNXR101938

58. Nicotinate-nucleotide adenylyltransferase (NNATr), EC 2.7.7.1, 2.7.7.18
   ATP + H+ + Nicotinate D-ribonucleotide ⇌ Deamino-NAD+ + Diphosphate  (cytosol)
   Rhea 22860, 22861; KEGG R03005; MetaNetX MNXR101978

59. 5'-nucleotidase (CMP) (NTD4), EC 3.1.3.5, 3.1.3.91
   CMP + H2O → Cytidine + Phosphate  (cytosol)
   Genes: k141_450942_flag_1_multi_3_0000_len_2084_2
   Rhea 29367, 29368; KEGG R00511; MetaNetX MNXR102034

60. Cytidine deaminase (CYTD), EC 3.5.4.5
   Cytidine + H2O + H+ → Ammonium + Uridine  (cytosol)
   Genes: k141_640830_flag_1_multi_3_0000_len_2150_1
   Rhea 16069, 16070; KEGG R01878; MetaNetX MNXR97039

61. Cytidine kinase (GTP) (CYTDK2), EC 2.7.1.213, 2.7.1.48
   Cytidine + GTP → CMP + GDP + H+  (cytosol)
   Genes: k141_405119_flag_1_multi_5_0000_len_2547_2
   Rhea 28162, 28163; KEGG R00517; MetaNetX MNXR97042

62. 5'-nucleotidase (AMP) (NTD7), EC 3.1.3.5
   AMP + H2O → Adenosine + Phosphate  (cytosol)
   Genes: k141_450942_flag_1_multi_3_0000_len_2084_2
   Rhea 29375, 29376; KEGG R00183; MetaNetX MNXR102037

63. Adenosine kinase (ADNK1), EC 2.7.1.20, 2.7.1.74
   Adenosine + ATP → ADP + AMP + H+  (cytosol)
   Genes: k141_596896_flag_1_multi_3_0000_len_1650_2
   Rhea 20824, 20825; KEGG R00185; MetaNetX MNXR95456

64. Nucleoside-triphosphatase (GTP) (NTP3), EC 3.6.1.15, 3.6.1.5, 3.6.5.1, 3.6.5.2, 3.6.5.3, 3.6.5.4, 3.6.5.5, 3.6.5.6
   GTP + H2O → GDP + H+ + Phosphate  (cytosol)
   Genes: k141_232352_flag_1_multi_4_0000_len_2323_4
   Rhea 19669, 19670; KEGG R00335; MetaNetX MNXR102043

65. Nucleoside triphosphate pyrophosphorylase (gtp) (NTPP2), EC 3.6.1.-, 3.6.1.8, 3.6.1.9
   GTP + H2O → GMP + H+ + Diphosphate  (cytosol)
   Genes: k141_599916_flag_1_multi_5_0000_len_1500_1 or k141_656567_flag_1_multi_5_0000_len_2474_4
   Rhea 29391, 29392; KEGG R00426; MetaNetX MNXR102052

66. Nucleoside triphosphate pyrophosphorylase (atp) (NTPP6), EC 3.6.1.8, 3.6.1.9
   ATP + H2O → AMP + H+ + Diphosphate  (cytosol)
   Genes: k141_599916_flag_1_multi_5_0000_len_1500_1 or k141_656567_flag_1_multi_5_0000_len_2474_4
   Rhea 14245, 14246; KEGG R00087; MetaNetX MNXR102054

67. Ribonucleoside-diphosphate reductase (ADP) (RNDR1), EC 1.17.4.1
   ADP + Reduced thioredoxin → DADP + H2O + Oxidized thioredoxin  (cytosol)
   Genes: k141_652632_flag_1_multi_4_0000_len_1568_1 or (k141_193049_flag_1_multi_4_0000_len_3591_3 and k141_328525_flag_1_multi_3_0000_len_2395_5) or (k141_328525_flag_1_multi_3_0000_len_2395_5 and k141_370984_flag_1_multi_5_0000_len_2675_2)
   KEGG R02017; MetaNetX MNXR104060

68. Deoxyadenylate kinase (DADK), EC 2.7.4.11, 2.7.4.13, 2.7.4.3
   ATP + DAMP ⇌ ADP + DADP  (cytosol)
   Genes: k141_596896_flag_1_multi_3_0000_len_1650_2
   Rhea 23100, 23101; KEGG R01547; MetaNetX MNXR96117

69. Nucleoside-diphosphate kinase (ATP:dADP) (NDPK8), EC 2.7.4.6
   ATP + DADP ⇌ ADP + DATP  (cytosol)
   Genes: k141_656493_flag_1_multi_4_0000_len_2719_4
   Rhea 27674, 27675; KEGG R01137; MetaNetX MNXR101940

70. DATP amine hydrolysis (spontaneous) (DATPHs)
   DATP + H2O + H+ → DITP(4-) + Ammonium  (cytosol)
   Genes: none (spontaneous)
   MetaNetX MNXR97174

71. Nucleoside triphosphate pyrophosphorylase (ditp) (NTPP10), EC 3.6.1.-, 3.6.1.66
   DITP(4-) + H2O → DIMP C10H12N4O7P + H+ + Diphosphate  (cytosol)
   Genes: k141_405119_flag_1_multi_5_0000_len_2547_1 or k141_487654_flag_1_multi_3_0000_len_2607_1 or k141_656567_flag_1_multi_5_0000_len_2474_4
   Rhea 28342, 28343; KEGG R03531; MetaNetX MNXR102050

72. 5'-nucleotidase (dIMP) (NTD12)
   DIMP C10H12N4O7P + H2O → Deoxyinosine + Phosphate  (cytosol)
   Rhea 29383, 29384; MetaNetX MNXR102031

73. Nucleoside triphosphate pyrophosphorylase (datp) (NTPP5), EC 3.6.1.19, 3.6.1.9
   DATP + H2O → DAMP + H+ + Diphosphate  (cytosol)
   Genes: k141_599916_flag_1_multi_5_0000_len_1500_1 or k141_656567_flag_1_multi_5_0000_len_2474_4
   Rhea 28334, 28335; MetaNetX MNXR97173

74. 5'-nucleotidase (dAMP) (NTD6), EC 3.1.3.5, 3.1.3.89
   DAMP + H2O → Deoxyadenosine + Phosphate  (cytosol)
   Genes: k141_450942_flag_1_multi_3_0000_len_2084_2
   Rhea 29371, 29372; KEGG R02088; MetaNetX MNXR102036

75. Ribonucleoside-diphosphate reductase (GDP) (RNDR2), EC 1.17.4.1
   GDP + Reduced thioredoxin → DGDP + H2O + Oxidized thioredoxin  (cytosol)
   Genes: k141_652632_flag_1_multi_4_0000_len_1568_1 or (k141_193049_flag_1_multi_4_0000_len_3591_3 and k141_328525_flag_1_multi_3_0000_len_2395_5) or (k141_328525_flag_1_multi_3_0000_len_2395_5 and k141_370984_flag_1_multi_5_0000_len_2675_2)
   KEGG R02019; MetaNetX MNXR104062

76. Deoxyguanylate kinase (dGMP:ATP) (DGK1), EC 2.7.4.12, 2.7.4.13, 2.7.4.8
   ATP + DGMP ⇌ ADP + DGDP  (cytosol)
   Rhea 12697, 12698; KEGG R02090; MetaNetX MNXR97320

77. Nucleoside-diphosphate kinase (ATP:dGDP) (NDPK5), EC 2.7.4.6
   ATP + DGDP ⇌ ADP + DGTP  (cytosol)
   Genes: k141_656493_flag_1_multi_4_0000_len_2719_4
   Rhea 27690, 27691; KEGG R01857; MetaNetX MNXR96118

78. Nucleoside triphosphate pyrophosphorylase (dgtp) (NTPP1), EC 3.6.1.-, 3.6.1.19, 3.6.1.9
   DGTP + H2O → DGMP + H+ + Diphosphate  (cytosol)
   Genes: k141_599916_flag_1_multi_5_0000_len_1500_1 or k141_656567_flag_1_multi_5_0000_len_2474_4
   Rhea 28362, 28363; KEGG R01855; MetaNetX MNXR102049

79. 5'-nucleotidase (dGMP) (NTD8), EC 3.1.3.5, 3.1.3.89
   DGMP + H2O → Deoxyguanosine + Phosphate  (cytosol)
   Genes: k141_450942_flag_1_multi_3_0000_len_2084_2
   Rhea 29379, 29380; KEGG R01968; MetaNetX MNXR102038

80. Ribonucleoside-diphosphate reductase (UDP) (RNDR4), EC 1.17.4.1
   Reduced thioredoxin + UDP → DUDP + H2O + Oxidized thioredoxin  (cytosol)
   Genes: k141_652632_flag_1_multi_4_0000_len_1568_1 or (k141_193049_flag_1_multi_4_0000_len_3591_3 and k141_328525_flag_1_multi_3_0000_len_2395_5) or (k141_328525_flag_1_multi_3_0000_len_2395_5 and k141_370984_flag_1_multi_5_0000_len_2675_2)
   KEGG R02018; MetaNetX MNXR104066

81. Ribonucleoside triphosphate reductase  ATP (RNTR1), EC 1.17.4.2
   ATP + Reduced thioredoxin → DATP + H2O + Oxidized thioredoxin  (cytosol)
   Genes: k141_193049_flag_1_multi_4_0000_len_3591_3 or k141_370984_flag_1_multi_5_0000_len_2675_2
   KEGG R02014; MetaNetX MNXR104070

82. Ribonucleoside triphosphate reductase  GTP (RNTR2), EC 1.17.4.2
   GTP + Reduced thioredoxin → DGTP + H2O + Oxidized thioredoxin  (cytosol)
   Genes: k141_193049_flag_1_multi_4_0000_len_3591_3 or k141_370984_flag_1_multi_5_0000_len_2675_2
   KEGG R02020; MetaNetX MNXR104073

83. DTMP kinase (DTMPK), EC 2.7.4.12, 2.7.4.13, 2.7.4.9
   ATP + DTMP ⇌ ADP + DTDP  (cytosol)
   Rhea 13517, 13518; KEGG R02094; MetaNetX MNXR97804

84. Nucleoside-diphosphate kinase (ATP:dTDP) (NDPK4), EC 2.7.4.6
   ATP + DTDP ⇌ ADP + DTTP  (cytosol)
   Genes: k141_656493_flag_1_multi_4_0000_len_2719_4
   Rhea 27682, 27683; KEGG R02093; MetaNetX MNXR101937

85. Nucleoside triphosphate pyrophosphorylase (dttp) (NTPP7), EC 3.6.1.19, 3.6.1.9
   DTTP + H2O → DTMP + H+ + Diphosphate  (cytosol)
   Genes: k141_599916_flag_1_multi_5_0000_len_1500_1 or k141_656567_flag_1_multi_5_0000_len_2474_4
   Rhea 28534, 28535; KEGG R11323; MetaNetX MNXR97809

86. 5'-nucleotidase (dTMP) (NTD5), EC 3.1.3.35, 3.1.3.5, 3.1.3.89
   DTMP + H2O → Phosphate + Thymidine  (cytosol)
   Genes: k141_450942_flag_1_multi_3_0000_len_2084_2
   Rhea 11080, 11081; KEGG R01569; MetaNetX MNXR102035

87. Thymidine kinase (ATP:thymidine) (TMDK1), EC 2.7.1.145, 2.7.1.21
   ATP + Thymidine → ADP + DTMP + H+  (cytosol)
   Genes: k141_217866_flag_1_multi_4_0000_len_2702_3
   Rhea 19129, 19130; KEGG R01567; MetaNetX MNXR104885

Genes: k141_422243_flag_1_multi_3_0000_len_2950_5, k141_596896_flag_1_multi_3_0000_len_1650_2, k141_292344_flag_1_multi_4_0000_len_2976_3, k141_346115_flag_1_multi_2_0000_len_2380_3, k141_666226_flag_1_multi_4_0000_len_3359_3, k141_640830_flag_1_multi_3_0000_len_2150_1, k141_405119_flag_1_multi_5_0000_len_2547_2, k141_422243_flag_1_multi_3_0000_len_2950_4, k141_289163_flag_1_multi_4_0000_len_5377_3, k141_511629_flag_1_multi_3_0000_len_2426_2, k141_621704_flag_1_multi_4_0000_len_5549_2, k141_217866_flag_1_multi_4_0000_len_2702_3, k141_651237_flag_1_multi_3_0000_len_1833_4, k141_656567_flag_1_multi_5_0000_len_2474_4, k141_157639_flag_1_multi_4_0000_len_7606_3, k141_596896_flag_1_multi_3_0000_len_1650_3, k141_75860_flag_1_multi_5_0000_len_4076_2, k141_75860_flag_1_multi_5_0000_len_4076_3, k141_460862_flag_1_multi_3_0000_len_2164_1, k141_460862_flag_1_multi_3_0000_len_2164_2, k141_656493_flag_1_multi_4_0000_len_2719_4, k141_450942_flag_1_multi_3_0000_len_2084_2, k141_232352_flag_1_multi_4_0000_len_2323_4, k141_487439_flag_1_multi_4_0000_len_2403_2, k141_599916_flag_1_multi_5_0000_len_1500_1, k141_405119_flag_1_multi_5_0000_len_2547_1, k141_487654_flag_1_multi_3_0000_len_2607_1, k141_651237_flag_1_multi_3_0000_len_1833_3, k141_69019_flag_1_multi_3_0000_len_2446_3, k141_1898_flag_1_multi_4_0000_len_1906_1, k141_652632_flag_1_multi_4_0000_len_1568_1, k141_193049_flag_1_multi_4_0000_len_3591_3, k141_328525_flag_1_multi_3_0000_len_2395_5, k141_370984_flag_1_multi_5_0000_len_2675_2, k141_507104_flag_1_multi_4_0000_len_1547_1, k141_232352_flag_1_multi_4_0000_len_2323_3